One subsystem of Path2Models BMID000000140205, a genome-scale metabolic model of Shewanella sediminis (strain HAW-EB3): 1 reaction and 1 gene.
The model assigns no subsystems; reactions are grouped by the KEGG pathway of their KEGG reaction, so a group may be only a fragment of its pathway. Arrows are two-way because the pipeline did not curate directions.

1. 3alpha,7alpha,24-trihydroxy-5beta-cholestanoyl-CoA hydro-lyase [3alpha,7alpha-dihydroxy-5beta-cholest-24-enoyl-CoA-forming], EC 4.2.1.107
   H2O + (24E)-3α,7α-dihydroxy-5β-cholest-24-enoyl-CoA ⇌ (24R,25R)-3α,7α,24-trihydroxy-5β-cholestanoyl CoA  (intracellular)
   Genes: MetaCyc_GH7Q_3342_MONOMER

Subsystem: Primary bile acid biosynthesis